Amino Acid Metabolism in an organism or community that the file does not name
Subsystem of 49688 (SBRG/Pseudomonas_putida_GEMs), a genome-scale metabolic model of an organism or community that the file does not name. It holds 11 reactions and 7 genes.
The model file names no subsystems; reactions are grouped by the subsystem or pathway that their identifiers have in BiGG, VMH, KEGG or MetaCyc, so a group may be only a fragment of its pathway.

- L-Aspartate 4-semialdehyde + H+ + NADPH + Putrescine → Carboxyspermidine + H2O + NADP+ in the cytosol. carboxyspermidine dehydrogenase (EC 1.5.1.43), encoded by PP_2928.
- Carboxyspermidine + H+ → CO2 + Spermidine in the cytosol. carboxynorspermidine decarboxylase (EC 4.1.1, 4.1.1.96), encoded by PP_2929.
- L-Glutamate 5-semialdehyde + H2O + NAD+ → L-Glutamate + 2 H+ + NADH in the cytosol. puta3 (EC 1.5.1.12), encoded by PP_4947.
- Gly glu L + H2O ⇌ L-Glutamate + Glycine in the cytosol. Aminopeptidase, encoded by USA300HOU_RS08170.
- L-alanylglycine + H2O ⇌ L-Alanine + Glycine in the cytosol. Aminopeptidase, encoded by USA300HOU_RS08170.
- Citramalate ⇌ Citraconate + H2O in the cytosol. Citramalate dehydratase, encoded by leuC [Gmet_1268] and leuD [Gmet_1269]. MetaNetX MNXR96729.
- Citraconate + H2O ⇌ D-erythro-3-Methylmalate in the cytosol. 3-methylmalate hydratase (EC 4.2.1.35), encoded by leuC [Gmet_1268] and leuD [Gmet_1269]. Rhea 42424, 42425; KEGG R03898; MetaNetX MNXR96730.
- NAD+ + D-erythro-3-Methylmalate → 2-methyl-3-oxosuccinate + H+ + NADH in the cytosol. 3-methylmalate dehydrogenase (EC 1.1.1), encoded by leuB [Gmet_0602]. Rhea 25765, 25764; MetaNetX MNXR94921.
- 2-methyl-3-oxosuccinate + H+ → 2-Oxobutanoate + CO2 in the cytosol. 2-methyl-3-oxosuccinate decarboxylation (EC 4.1.1.3), spontaneous (no gene). Rhea 25770, 25769; MetaNetX MNXR101704.
- Gly asp L + H2O → L-Aspartate + Glycine in the cytosol. Aminopeptidase, encoded by USA300HOU_RS08170. Closed in the default model.
- Gly pro L + H2O → Glycine + H+ + L-Proline in the cytosol. Aminopeptidase, no gene assigned. Closed in the default model.

Genes: PP_2929, PP_2928, PP_4947, leuC, leuD, leuB, USA300HOU_RS08170